SRR9220424.asm1 (Gibbons-Lab/2021_microbiome_course_data): Starch and sucrose metabolism
Organism: an organism or community that the file does not name
12 reactions and 12 genes.
The model file names no subsystems; reactions are grouped by the subsystem or pathway that their identifiers have in BiGG, VMH, KEGG or MetaCyc, so a group may be only a fragment of its pathway.

- Cellobiose 6 phosphate C12H21O14P + H2O => D-Glucose 6-phosphate + D-Glucose + 2 H+ in the cytosol. 6PHBG_2, encoded by k79_0_13.
- H2O + Maltose 6'-phosphate <=> D-Glucose 6-phosphate + D-Glucose in the cytosol. Maltose 6  phosphate glucosidase (EC 3.2.1.122), encoded by k79_0_13.
- Cellobiose + H2O <=> 2 D-Glucose in the cytosol. Beta-glucosidase (EC 3.2.1.21, 3.2.1.74), encoded by k79_437_17 or k79_555_15.
- H2O + Sucrose 6-phosphate => Beta-D-fructose + D-Glucose 6-phosphate in the cytosol. FFSD_2, encoded by k79_466_6.
- 4 ADPglucose => 4 ADP + Glycogen 4 units linear glucan + 4 H+ in the cytosol. Glycogen synthase  ADPGlc   4 units, encoded by k79_292_13.
- Glycogen 4 units linear glucan => Branching glycogen 4 units in the cytosol. 1 4 alpha glucan branching enzyme  glyg4n   bglyg4n, encoded by k79_470_19.
- Branching glycogen 4 units => Glycogen 4 units linear glucan in the cytosol. Glycogen debranching enzyme  bglyg4n   glyg4n, encoded by k79_192_2.
- Branching glycogen 4 units + H2O => Maltotetraose in the cytosol. Isoamylase, encoded by k79_192_2.
- ATP + Maltose <=> ADP + H+ + Alpha-maltose 1-phosphate in the cytosol. RXN-12960, encoded by k79_267_2.
- 2 Alpha-maltose 1-phosphate => Glycogen 4 units linear glucan + 2 Phosphate in the cytosol. Maltosyltransferase  4 units specific, no gene assigned.
- H2O + Maltose => 2 D-Glucose in the cytosol. Alpha glucosidase (EC 3.2.1.20), encoded by k79_173_11 or k79_488_1 or k79_91_5.
- Maltose + Phosphate => H2O + Maltose 6'-phosphate in the cytosol. MNXR86162, encoded by k79_412_26.

Genes: k79_0_13, k79_437_17, k79_555_15, k79_466_6, k79_470_19, k79_292_13, k79_192_2, k79_267_2, k79_173_11, k79_488_1, k79_91_5, k79_412_26